One subsystem of AGORA2 Escherichia coli KTE27, a genome-scale metabolic model of Escherichia coli KTE27, version 2.01: 3 reactions and 1 gene.

1. 3-fluorocyclohexadiene-cis,cis-1,2-diol-1-carboxylate:NAD+oxidoreductase (decarboxylating)
   3-Fluorocyclohexadiene-cis,cis-1,2-diol-1-carboxylate + NAD+ → 3-Fluorocatechol + CO2 + NADH  (cytosol)
   Genes: WP_000347625.1

2. 4-fluorocyclohexadiene-cis,cis-1,2-diol-1-carboxylate:NAD+oxidoreductase (decarboxylating)
   4-Fluorocyclohexadiene-cis,cis-1,2-diol-1-carboxylate + NAD+ ⇌ 4-Fluorocatechol + CO2 + NADH  (cytosol)
   Genes: WP_000347625.1

3. 5-Fluorocyclohexadiene-cis,cis-1,2-diol-1-carboxylate:NAD+oxidoreductase (decarboxylating)
   5-Fluorocyclohexadiene-cis,cis-1,2-diol-1-carboxylate + NAD+ ⇌ 4-Fluorocatechol + CO2 + NADH  (cytosol)
   Genes: WP_000347625.1

Subsystem: Fluorobenzoate degradation